Pyruvate metabolism in Bacteroides faecis MAJ27
Subsystem of AGORA 1.03 Bacteroides faecis MAJ27, a genome-scale metabolic model of Bacteroides faecis MAJ27. It holds 16 reactions and 20 genes.

1. alcohol dehydrogenase (glycerol) (ALCD19), EC 1.1.1.21, 1.1.1.72
   D-Glyceraldehyde + H+ + NADH <-> Glycerol + NAD+  (cytosol)
   Genes: g.23927.CDS.1180 or g.23927.CDS.1596

2. alcohol dehydrogenase (butanol) (ALCD4), EC 1.1.1, 1.1.1.-
   butanol + NAD+ <-> Butanal + H+ + NADH  (cytosol)
   Genes: g.23927.CDS.4298 and unknown gene

3. D-Lactate dehydrogenase irreversible (D_LACD)
   2 Ferricytochrome c + (R)-lactate -> 2 Ferrocytochrome C + 2 H+ + pyruvate  (cytosol)
   Genes: g.23927.CDS.4458

4. D-Lactate Dehydrogenase (LDH_D), EC 1.1.1.28
   (R)-lactate + NAD+ <-> H+ + NADH + pyruvate  (cytosol)
   Genes: g.23927.CDS.4458 or g.23927.CDS.4458

5. pyruvate formate lyase (PFL), EC 2.3.1.54
   CoA + pyruvate -> Acetyl-CoA + Formate  (cytosol)
   Genes: g.23927.CDS.1984 or (g.23927.CDS.2746 or g.23927.CDS.3608)

6. Acetyl-CoA:carbon-dioxide ligase (ADP-forming) (ACCOACL)
   Acetyl-CoA + Carboxybiotin-carboxyl-carrier protein -> Holocarboxylase (biotin covalent bound to Lys residue of apoC) + Malonyl-CoA  (cytosol)
   Genes: (g.23927.CDS.3090 or g.23927.CDS.4320) and (g.23927.CDS.4320 or g.23927.CDS.3090)

7. Pyruvate-flavodoxin oxidoreductase (EC 1.2.7.-) (POR4)
   Acetyl-CoA + CO2 + Reduced ferredoxin <-> CoA + Oxidized ferredoxin + H+ + pyruvate  (cytosol)
   Genes: g.23927.CDS.4344

8. pyruvate oxidase (POX)
   H2O + pyruvate + Ubiquinone-8 -> acetate + CO2 + Ubiquinol-8  (cytosol)
   Genes: g.23927.CDS.4679

9. acetate kinase (ACKr), EC 2.7.2.1, 2.7.2.15
   acetate + ATP <-> Acetyl phosphate + ADP  (cytosol)
   Genes: g.23927.CDS.1687

10. phosphotransacetylase (PTAr), EC 2.3.1.8
   Acetyl-CoA + phosphate <-> Acetyl phosphate + CoA  (cytosol)
   Genes: g.23927.CDS.1119

11. S lactate acetaldehyde lyase formate forming, irreversible (LACLi)
   (S)-lactate -> acetaldehyde + Formate  (cytosol)
   Genes: g.23927.CDS.1407 or g.23927.CDS.609

12. Lactaldehyde reductase (glycolaldehyde) (LCAR2)
   glycolaldehyde + H+ + NADH <-> 1,2-Ethanediol + NAD+  (cytosol)
   Genes: g.23927.CDS.1510

13. D-lactate dehydrogenase (LDH_D2)
   (R)-lactate + Ubiquinone-8 -> pyruvate + Ubiquinol-8  (cytosol)
   Genes: g.23927.CDS.4458

14. Malic Enzyme (NADP) (ME2), EC 1.1.1.40
   (S)-malate(2-) + NADP+ -> CO2 + NADPH + pyruvate  (cytosol)
   Genes: g.23927.CDS.4560

15. Methylglyoxal Synthase (MGSA), EC 4.2.3.3
   Dihydroxyacetone phosphate -> methylglyoxal + phosphate  (cytosol)
   Genes: g.23927.CDS.4347 or g.23927.CDS.2129

16. Lactoylglutathione Lyase (LGTHL), EC 4.4.1.5
   Reduced glutathione + methylglyoxal -> (R)-S-lactoylglutathionate(1-)  (cytosol)
   Genes: g.23927.CDS.4421